One subsystem of ModelinRefCondition_udpgal_c (bgoli/cbmpy-dev), a genome-scale metabolic model of an organism or community that the file does not name: 6 reactions.
The model file names no subsystems; reactions are grouped by the subsystem or pathway that their identifiers have in BiGG, VMH, KEGG or MetaCyc, so a group may be only a fragment of its pathway.

reaction | equation | compartment | EC | gene rule | PMID
alanine racemase | L-Alanine <-> D-Alanine | cytosol | 5.1.1.1 | - | -
aspartate-semialdehyde dehydrogenase, irreversible | H+ + Nicotinamide adenine dinucleotide phosphate - reduced + 4-Phospho-L-aspartate -> Nicotinamide adenine dinucleotide phosphate + Phosphate + L-Aspartate 4-semialdehyde | cytosol | - | - | -
L-asparaginase | H2O + L-Asparagine -> L-Aspartate + Ammonium | cytosol | 3.5.1.1, 3.5.1.38, 3.5.5.4 | - | -
aspartate transaminase | 2-Oxoglutarate + L-Aspartate <-> L-Glutamate + Oxaloacetate | cytosol | 2.6.1.1 | - | -
L-aspartate oxidase | L-Aspartate + H2O + O2 -> Ammonium + Oxaloacetate + Hydrogen peroxide | cytosol | 1.4.3.16, 1.4.3.2 | - | -
asparagine synthase (glutamine-hydrolysing) | ATP + H2O + L-Glutamine + L-Aspartate -> H+ + Diphosphate + L-Glutamate + AMP + L-Asparagine | cytosol | 6.3.5.4 | - | -

Subsystem: Alanine and Aspartate Metabolism